Path2Models BMID000000142403: genome-scale metabolic model of Mycoplasma putrefaciens Mput9231
Generated automatically from KEGG and MetaCyc with the SuBliMinaL Toolbox for the Path2Models project (PMID 24180668). The file also holds 352 placeholder transport steps without genes, one for each metabolite, which are not listed.

The model has 258 reactions, 647 metabolites and 132 genes. Metabolites by compartment: intracellular 308, extracellular 306, biomass 33.
The model assigns no subsystems; reactions are grouped by the KEGG pathway of their KEGG reaction, so a group may be only a fragment of its pathway. Arrows are two-way because the pipeline did not curate directions.

Subsystems (reactions, genes):
- Purine metabolism: 44, 28
- Pyrimidine metabolism: 44, 28
- Glycolysis / Gluconeogenesis: 24, 19
- Aminoacyl-tRNA biosynthesis: 24, 24
- Pyruvate metabolism: 15, 8
- One carbon pool by folate: 14, 5
- Methane metabolism: 13, 14
- Pentose phosphate pathway: 13, 10
- Carbon fixation in photosynthetic organisms: 12, 10
- Glycerophospholipid metabolism: 11, 9
- Fructose and mannose metabolism: 10, 6
- Nicotinate and nicotinamide metabolism: 10, 6
- Citrate cycle (TCA cycle): 9, 4
- Folate biosynthesis: 9, 2
- Alanine, aspartate and glutamate metabolism: 7, 4
- Carbon fixation pathways in prokaryotes: 7, 8
- Selenocompound metabolism: 6, 4
- Glycine, serine and threonine metabolism: 5, 4
- Amino sugar and nucleotide sugar metabolism: 5, 7
- Galactose metabolism: 5, 2
- Arginine and proline metabolism: 5, 3
- Cysteine and methionine metabolism: 5, 4
- Glycerolipid metabolism: 5, 6
- Thiamine metabolism: 5, 3
- Starch and sucrose metabolism: 4, 5
- Valine, leucine and isoleucine degradation: 4, 4
- Pantothenate and CoA biosynthesis: 4, 3
- Reactions with no subsystem: 4, 4
- Taurine and hypotaurine metabolism: 3, 3
- Propanoate metabolism: 3, 3
- Riboflavin metabolism: 3, 2
- Glyoxylate and dicarboxylate metabolism: 2, 1
- Glutathione metabolism: 2, 1
- Lipoic acid metabolism: 2, 2
- Nitrogen metabolism: 2, 1
- Butanoate metabolism: 2, 4
- Inositol phosphate metabolism: 1, 1
- Pentose and glucuronate interconversions: 1, 2
- Cyanoamino acid metabolism: 1, 1
- Porphyrin and chlorophyll metabolism: 1, 1
- Ascorbate and aldarate metabolism: 1, 2
- Biosynthesis of ansamycins: 1, 1
- Streptomycin biosynthesis: 1, 1

Biomass reaction BIOMASS_REACTION: glycine + L-tyrosine zwitterion + L-aspartate(1-) + L-lysinium(1+) + L-threonine zwitterion + L-isoleucine zwitterion + L-leucine zwitterion + L-valine zwitterion + L-argininium(1+) + L-asparagine zwitterion + glutamate(1-) + L-glutamine zwitterion + L-proline + L-histidine zwitterion + L-alanine zwitterion + L-serine + L-cysteine zwitterion + L-methionine zwitterion + L-phenylalanine + L-tryptophan zwitterion + AMP + GMP(3-) + CMP + UMP(2-) + dAMP + dGMP(2-) + dCMP(2-) + dTMP + glycogen + ATP => ADP + phosphate + biomass